One subsystem of MD3 (SystemsBioinformatics/pub-data), a genome-scale metabolic model of Pseudomonas putida KT2440: 33 reactions and 11 genes.

1. 3-hydroxyacyl-[acyl-carrier-protein] dehydratase (n-C10:0), EC 2.3.1.-, 2.3.1.85, 2.3.1.86, 4.2.1.58, 4.2.1.59, 4.2.1.60, 4.2.1.61
   (R)-3-Hydroxydecanoyl-[acyl-carrier protein] -> H2O + Trans-Dec-2-enoyl-[acyl-carrier protein]  (cytosol)
   Genes: PP_1602 or PP_4174

2. Trans-2-decenoyl-ACP isomerase
   Trans-Dec-2-enoyl-[acyl-carrier protein] <-> Cis-dec-3-enoyl-[acyl-carrier protein] (n-C10:1)  (cytosol)
   Genes: PP_4174

3. 3-oxoacyl-[acyl-carrier-protein] synthase (n-C12:1), EC 2.3.1.41
   Cis-dec-3-enoyl-[acyl-carrier protein] (n-C10:1) + H+ + Malonyl-[acyl-carrier protein] -> 3-oxo-cis-dodec-5-enoyl-[acyl-carrier protein] + Acyl carrier protein + CO2  (cytosol)
   Genes: PP_4175

4. Malonyl-CoA-ACP transacylase, EC 2.3.1.-, 2.3.1.0, 2.3.1.39, 2.3.1.85, 2.3.1.86
   Acyl carrier protein + Malonyl CoA <-> CoA + Malonyl-[acyl-carrier protein]  (cytosol)
   Genes: PP_1913

5. 3-oxoacyl-[acyl-carrier-protein] synthase (n-C10:0), EC 2.3.1.86
   H+ + Malonyl-[acyl-carrier protein] + Octanoyl-ACP (n-C8:0ACP) -> 3-Oxodecanoyl-[acyl-carrier protein] + Acyl carrier protein + CO2  (cytosol)
   Genes: PP_1916 or PP_4175

6. 3-oxoacyl-[acyl-carrier-protein] synthase (n-C12:0), EC 2.3.1.86
   Decanoyl-ACP (n-C10:0ACP) + H+ + Malonyl-[acyl-carrier protein] -> 3-Oxododecanoyl-[acyl-carrier protein] + Acyl carrier protein + CO2  (cytosol)
   Genes: PP_1916 or PP_4175

7. 3-oxoacyl-[acyl-carrier-protein] synthase (n-C14:0), EC 2.3.1.86
   Dodecanoyl-ACP (n-C12:0ACP) + H+ + Malonyl-[acyl-carrier protein] -> 3-Oxotetradecanoyl-[acyl-carrier protein] + Acyl carrier protein + CO2  (cytosol)
   Genes: PP_1916 or PP_4175

8. 3-oxoacyl-[acyl-carrier-protein] synthase (n-C14:1), EC 2.3.1.41
   Cis-dodec-5-enoyl-[acyl-carrier protein] (n-C12:1) + H+ + Malonyl-[acyl-carrier protein] -> 3-oxo-cis-myristol-7-eoyl-[acyl-carrier protein] + Acyl carrier protein + CO2  (cytosol)
   Genes: PP_4175

9. 3-oxoacyl-[acyl-carrier-protein] synthase (n-C16:0), EC 2.3.1.86
   H+ + Malonyl-[acyl-carrier protein] + Myristoyl-ACP (n-C14:0ACP) -> 3-Oxohexadecanoyl-[acyl-carrier protein] + Acyl carrier protein + CO2  (cytosol)
   Genes: PP_1916 or PP_4175

10. 3-oxoacyl-[acyl-carrier-protein] synthase (n-C16:1), EC 2.3.1.41
   H+ + Malonyl-[acyl-carrier protein] + Cis-tetradec-7-enoyl-[acyl-carrier protein] (n-C14:1) -> 3-oxo-cis-palm-9-eoyl-[acyl-carrier protein] + Acyl carrier protein + CO2  (cytosol)
   Genes: PP_4175

11. 3-oxoacyl-[acyl-carrier-protein] synthase (n-C18:0), EC 2.3.1.41
   H+ + Malonyl-[acyl-carrier protein] + Palmitoyl-ACP (n-C16:0ACP) -> 3-Oxooctadecanoyl-[acyl-carrier protein] + Acyl carrier protein + CO2  (cytosol)
   Genes: PP_4175

12. 3-oxoacyl-[acyl-carrier-protein] synthase (n-C18:1), EC 2.3.1.179
   H+ + Cis-hexadec-9-enoyl-[acyl-carrier protein] (n-C16:1) + Malonyl-[acyl-carrier protein] -> 3-oxo-cis-vacc-11-enoyl-[acyl-carrier protein] + Acyl carrier protein + CO2  (cytosol)
   Genes: PP_4175

13. 3-oxoacyl-[acyl-carrier-protein] synthase (n-C6:0), EC 2.3.1.86
   Butyryl-ACP (n-C4:0ACP) + H+ + Malonyl-[acyl-carrier protein] -> 3-Oxohexanoyl-[acyl-carrier protein] + Acyl carrier protein + CO2  (cytosol)
   Genes: PP_1916 or PP_4175

14. 3-oxoacyl-[acyl-carrier-protein] synthase (n-C8:0), EC 2.3.1.86
   H+ + Hexanoyl-ACP (n-C6:0ACP) + Malonyl-[acyl-carrier protein] -> 3-Oxooctanoyl-[acyl-carrier protein] + Acyl carrier protein + CO2  (cytosol)
   Genes: PP_1916 or PP_4175

15. Beta-ketoacyl-ACP synthase, EC 2.3.1.-, 2.3.1.179, 2.3.1.180, 2.3.1.41, 2.3.1.85, 2.3.1.86
   Acetyl-ACP + H+ + Malonyl-[acyl-carrier protein] -> Acyl carrier protein + Acetoacetyl-ACP + CO2  (cytosol)
   Genes: PP_4175

16. Beta-ketoacyl-ACP synthase (2), EC 2.3.1.180
   Acetyl-CoA + H+ + Malonyl-[acyl-carrier protein] -> Acetoacetyl-ACP + CO2 + CoA  (cytosol)
   Genes: PP_4379

17. Malonyl-ACP decarboxylase, EC 2.3.1.-, 4.1.1.87
   H+ + Malonyl-[acyl-carrier protein] -> Acetyl-ACP + CO2  (cytosol)
   Genes: PP_4175

18. 3-hydroxyacyl-[acyl-carrier-protein] dehydratase (n-C12:0), EC 2.3.1.-, 2.3.1.85, 2.3.1.86, 4.2.1.58, 4.2.1.59, 4.2.1.60, 4.2.1.61
   (R)-3-Hydroxydodecanoyl-[acyl-carrier protein] -> H2O + Trans-Dodec-2-enoyl-[acyl-carrier protein]  (cytosol)
   Genes: PP_1602 or PP_4174

19. 3-hydroxyacyl-[acyl-carrier-protein] dehydratase (n-C12:1), EC 4.2.1.61
   (R)-3-hydroxy-cis-dodec-5-enoyl-[acyl-carrier protein] -> H2O + Trans-3-cis-5-dodecenoyl-[acyl-carrier protein]  (cytosol)
   Genes: PP_1602 or PP_4174

20. 3-hydroxyacyl-[acyl-carrier-protein] dehydratase (n-C14:0), EC 2.3.1.-, 2.3.1.85, 2.3.1.86, 4.2.1.59, 4.2.1.61
   (R)-3-Hydroxytetradecanoyl-[acyl-carrier protein] -> H2O + Trans-Tetradec-2-enoyl-[acyl-carrier protein]  (cytosol)
   Genes: PP_1602 or PP_4174

21. 3-hydroxyacyl-[acyl-carrier-protein] dehydratase (n-C14:1), EC 4.2.1.61
   (R)-3-hydroxy-cis-myristol-7-eoyl-[acyl-carrier protein] -> H2O + Trans-3-cis-7-myristoleoyl-[acyl-carrier protein]  (cytosol)
   Genes: PP_1602 or PP_4174

22. 3-hydroxyacyl-[acyl-carrier-protein] dehydratase (n-C16:0), EC 2.3.1.-, 2.3.1.85, 2.3.1.86, 4.2.1.59, 4.2.1.61
   R-3-hydroxypalmitoyl-[acyl-carrier protein] -> H2O + Trans-Hexadec-2-enoyl-[acyl-carrier protein]  (cytosol)
   Genes: PP_1602 or PP_4174

23. 3-hydroxyacyl-[acyl-carrier-protein] dehydratase (n-C16:1), EC 4.2.1.61
   (R)-3-hydroxy-cis-palm-9-eoyl-[acyl-carrier protein] -> H2O + Trans-3-cis-9-palmitoleoyl-[acyl-carrier protein]  (cytosol)
   Genes: PP_1602 or PP_4174

24. 3-hydroxyacyl-[acyl-carrier-protein] dehydratase (n-C18:0), EC 2.3.1.-, 4.2.1.-, 4.2.1.61
   (R)-3-Hydroxyoctadecanoyl-[acyl-carrier protein] -> H2O + Trans-octadec-2-enoyl-[acyl-carrier protein]  (cytosol)
   Genes: PP_1602 or PP_4174

25. 3-hydroxyacyl-[acyl-carrier-protein] dehydratase (n-C18:1), EC 4.2.1.61
   (R)-3-hydroxy-cis-vacc-11-enoyl-[acyl-carrier protein] -> H2O + Trans-3-cis-11-vacceoyl-[acyl-carrier protein]  (cytosol)
   Genes: PP_1602 or PP_4174

26. 3-hydroxyacyl-[acyl-carrier-protein] dehydratase (n-C4:0), EC 4.2.1.58
   (3R)-3-Hydroxyacyl-[acyl-carrier protein] -> But-2-enoyl-[acyl-carrier protein] + H2O  (cytosol)
   Genes: PP_1602 or PP_4174

27. 3-hydroxyacyl-[acyl-carrier-protein] dehydratase (n-C6:0), EC 2.3.1.-, 2.3.1.85, 2.3.1.86, 4.2.1.58, 4.2.1.59
   (R)-3-Hydroxyhexanoyl-[acyl-carrier protein] -> H2O + Trans-Hex-2-enoyl-[acyl-carrier protein]  (cytosol)
   Genes: PP_1602 or PP_4174

28. 3-hydroxyacyl-[acyl-carrier-protein] dehydratase (n-C8:0), EC 2.3.1.-, 2.3.1.85, 2.3.1.86, 4.2.1.58, 4.2.1.59, 4.2.1.61
   (R)-3-Hydroxyoctanoyl-[acyl-carrier protein] -> H2O + Trans-Oct-2-enoyl-[acyl-carrier protein]  (cytosol)
   Genes: PP_1602 or PP_4174

29. Acetyl-CoA carboxylase, EC 6.4.1.2
   Acetyl-CoA + ATP + Bicarbonate <-> ADP + H+ + Malonyl CoA + Phosphate  (cytosol)
   Genes: PP_0558 and PP_1996 and PP_0559 and PP_1607

30. Cyclopropane fatty acid synthase (Phosphatidylethanolamine, n-C16:0), EC 2.1.1.79
   2 S-Adenosyl-L-methionine + Phosphatidylethanolamine (dihexadec-9enoyl, n-C16:1) -> 2 S-Adenosyl-L-homocysteine + Cyclopropane phosphatidylethanolamine (dihexadec-9,10-cyclo-anoyl, n-C16:0 cyclo) + 2 H+  (cytosol)
   Genes: PP_2734

31. Cyclopropane fatty acid synthase (Phosphatidylglycerol, n-C16:0), EC 2.1.1.79
   2 S-Adenosyl-L-methionine + Phosphatidylglycerol (dihexadec-9-enoyl, n-C16:1) -> 2 S-Adenosyl-L-homocysteine + Cyclopropane phosphatidylglycerol (dihexadec-9,10-cyclo-anoyl, n-C16:0 cyclo) + 2 H+  (cytosol)
   Genes: PP_2734

32. Cyclopropane fatty acid synthase (Phosphatidylethanolamine, n-C18:0), EC 2.1.1.79
   2 S-Adenosyl-L-methionine + Phosphatidylethanolamine (dioctadec-11-enoyl, n-C18:1) -> 2 S-Adenosyl-L-homocysteine + Cyclopropane phosphatidylethanolamine (dioctadec-11,12-cyclo-anoyl, n-C18:0 cyclo) + 2 H+  (cytosol)
   Genes: PP_2734

33. Cyclopropane fatty acid synthase (Phosphatidylglycerol, n-C18:0), EC 2.1.1.79
   2 S-Adenosyl-L-methionine + Phosphatidylglycerol (dioctadec-11-enoyl, n-C18:1) -> 2 S-Adenosyl-L-homocysteine + Cyclopropane phosphatidylglycerol (dioctadec-11,12-cyclo-anoyl, n-C18:0 cyclo) + 2 H+  (cytosol)
   Genes: PP_2734

Subsystem: Fatty Acid  Biosynthesis